Pathway: Nitrogen cycle - Pedobacter roseus
KEGG pathway proe01310
Organism: Pedobacter roseus (Prokaryotes > Bacteria > Bacteroidota > Pedobacter)
Derived from the reference map by orthology, which does not show that the pathway is active here.
Class: Pathway map

This map is essentially the same as map00910 Nitrogen metabolism, but an emphasis here is how chemical compounds are transformed as a biogeochemical cycle and how different microorganisms are involved in specific transformation processes represented by KEGG module M numbers. They include: nitrogen fixation of converting atmospheric nitrogen to ammonia by diazotrophs, such as Rhizobium and Klebsiella, nitrification or oxidation of ammonia to nitrite and nitrate by denitrifying bacteria, such as Nitrosospira, denitrification or reduction of nitrate ultimately to molecular nitrogen by denitrifying bacteria, such as Pseudomonas, dissimilatory nitrate reduction from nitrate to ammonia by many bacteria including Enterobacteria, and annamox or anaerobic ammonium oxidation for conversion of nitrite and ammonium ion directly to molecular nitrogen by certain Planctomycetota. In the nitrogen cycle, eukaryotes are involved only in the energy-consuming assimilatory nitrate reduction. More details of organism groups responsible for each transformation step can be viewed from Taxonomy mapping.

Assimilatory nitrate reduction, nitrate => ammonia (module M00531, partly present):
1. Nitrate => Nitrite. Nitrite + H2O + 2 Oxidized ferredoxin <=> Nitrate + 2 Reduced ferredoxin (R00791, EC 1.7.7.2). Catalysed by ferredoxin-nitrate reductase: H9L23_06240.
2. Nitrite => Ammonia. Ammonia + 3 NAD+ + 2 H2O <=> Nitrite + 3 NADH + 3 H+ (R00787, EC 1.7.1.15). Catalysed by nitrite reductase (NADH) large subunit: nirB (H9L23_06220); nitrite reductase (NADH) small subunit: nirD (H9L23_06225).
